De Novo Triacylglycerol Biosynthesis TG(18:0/22:5(7Z,10Z,13Z,16Z,19Z)/20:5(5Z,8Z,11Z,14Z,17Z)) (SMP0018836, PW019711)

Organism: Homo sapiens
Category: Metabolite Pathway / Metabolic

Reactions and transport
1. NADH + Dihydroxyacetone phosphate + Hydrogen Ion => NAD + Glycerol 3-phosphate; catalyst: Glycerol-3-phosphate dehydrogenase [NAD(+)], cytoplasmic (GPD1)
2. Stearoyl-CoA + Glycerol 3-phosphate => Coenzyme A + LPA(18:0/0:0); catalyst: Glycerol-3-phosphate acyltransferase 1, mitochondrial (GPAM)
3. Clupanodonoyl-CoA + LPA(18:0/0:0) => Coenzyme A + PA(18:0/22:5(7Z,10Z,13Z,16Z,19Z)); catalyst: 1-acyl-sn-glycerol-3-phosphate acyltransferase alpha (AGPAT1)
4. PA(18:0/22:5(7Z,10Z,13Z,16Z,19Z)) + Water => Phosphate + DG(18:0/22:5(7Z,10Z,13Z,16Z,19Z)/0:0); catalyst: Phosphatidate phosphatase LPIN1 (LPIN1)
5. Eicosapentaenoyl-CoA + DG(18:0/22:5(7Z,10Z,13Z,16Z,19Z)/0:0) => Coenzyme A + TG(18:0/22:5(7Z,10Z,13Z,16Z,19Z)/20:5(5Z,8Z,11Z,14Z,17Z)); catalyst: Diacylglycerol O-acyltransferase 1 (DGAT1)

Linked pathways
Glycolysis via Dihydroxyacetone phosphate

Proteins
Glycerol-3-phosphate acyltransferase 1, mitochondrial (GPAM, Q9HCL2); Glycerol-3-phosphate dehydrogenase [NAD(+)], cytoplasmic (GPD1, P21695); 1-acyl-sn-glycerol-3-phosphate acyltransferase alpha (AGPAT1, Q99943); Diacylglycerol O-acyltransferase 1 (DGAT1, O75907); Phosphatidate phosphatase LPIN1 (LPIN1, Q14693)

Metabolites
Clupanodonoyl-CoA; Coenzyme A; DG(18:0/22:5(7Z,10Z,13Z,16Z,19Z)/0:0); Dihydroxyacetone phosphate; Eicosapentaenoyl-CoA; Glycerol 3-phosphate; Hydrogen Ion; LPA(18:0/0:0); NAD; NADH; PA(18:0/22:5(7Z,10Z,13Z,16Z,19Z)); Phosphate; Stearoyl-CoA; TG(18:0/22:5(7Z,10Z,13Z,16Z,19Z)/20:5(5Z,8Z,11Z,14Z,17Z)); Water

Description
A triglyceride (TG, triacylglycerol, TAG, or triacylglyceride) is an ester derived from glycerol and three fatty acids. Triglycerides are the main constituents of body fat in humans and other animals, as well as vegetable fat. They are also present in the blood to enable the bidirectional transference of adipose fat and blood glucose from the liver, and are a major component of human skin oils. (Wikipedia) De novo biosynthesis of triglycerides is also known as the phosphatidic acid pathway, and it is mainly associated with the liver and adipose tissue. All membrane-localized enzymes are coloured dark green in the image. First, dihydroxyacetone phosphate (or glycerone phosphate) from glycolysis is used by the cytosolic enzyme glycerol-3-phosphate dehydrogenase [NAD(+)] to synthesize sn-glycerol 3-phosphate. Second, the mitochondrial outer membrane enzyme glycerol-3-phosphate acyltransferase esterifies an acyl-group to the sn-1 position of sn-glycerol 3-phosphate to form 1-acyl-sn-glycerol 3-phosphate (lysophosphatidic acid or LPA). The next three steps are localized to the endoplasmic reticulum membrane. The enzyme 1-acyl-sn-glycerol-3-phosphate acyltransferase converts LPA into phosphatidic acid (1,2-diacyl-sn-glycerol 3-phosphate) by esterifying an acyl-group to the sn-2 position of the glycerol backbone. Next, magnesium-dependent phosphatidate phosphatase catalyzes the conversion of phosphatidic acid into diacylglycerol. Last, the enzyme diacylglycerol O-acyltransferase synthesizes triacylglycerol from diacylglycerol and a fatty acyl-CoA.

References
PMID 18238778, PMID 21873652, PMID 16214399, PMID 8944226, PMID 24549054, PMID 7772607, PMID 14702039, PMID 17974005